AGORA2 Streptococcus agalactiae GB00115: Glycerophospholipid metabolism
Organism: Streptococcus agalactiae GB00115
134 reactions and 44 genes.

1. 14-methyl-hexa-decanoyl-ACP[acyl-carrier-protein] transferase (AIHPDCOATA), EC 2.3.1.180
   14-methyl-hexa-decanoyl-ACP + CoA <=> acyl carrier protein + fa12coa,Anteiso-C17:0 CoA Anteisoheptadecanoyl-CoA  (cytosol)
   Genes: SAG0312_RS119625 or WP_001044787.1

2. 2-methylbutanoyl-CoA[acyl-carrier-protein] transferase (2MBCOATA), EC 2.3.1.180
   2-methylbutanoyl-CoA(4-) + acyl carrier protein <=> 2-methylbutanoyl-ACP,2-methylbutyryl-ACP + CoA  (cytosol)
   Genes: SAG0312_RS119625 or WP_001044787.1

3. 12-methyl-tetra-decanoyl-ACP[acyl-carrier-protein] transferase (AIPDCOATA), EC 2.3.1.180
   12-methyl-tetra-decanoyl-ACP + CoA <=> acyl carrier protein + fa4coa,Anteiso-C15:0 CoA Anteisopentadecanoyl-CoA  (cytosol)
   Genes: WP_001044787.1 or SAG0312_RS119625

4. 2-methylpropionyl-CoA[acyl-carrier-protein] transferase (IBCOATA), EC 2.3.1.180
   acyl carrier protein + isobutyryl-CoA(4-) <=> 2-methylpropionyl-ACP,isobutyryl-ACP + CoA  (cytosol)
   Genes: WP_001044787.1 or SAG0312_RS119625

5. 14-methyl-pentadecanoyl-ACP[acyl-carrier-protein] transferase (IHDCOATA), EC 2.3.1.180
   14-methyl-pentadecanoyl-ACP + CoA <=> acyl carrier protein + fa6coa,Iso-C16:0 CoA Isohexadecanoyl-CoA  (cytosol)
   Genes: WP_001044787.1 or SAG0312_RS119625

6. 15-methyl-hexa-decanoyl-ACP[acyl-carrier-protein] transferase (IHPDCOATA), EC 2.3.1.180
   15-methyl-hexa-decanoyl-ACP + CoA <=> acyl carrier protein + fa11coa, Iso-C17:0 CoA Isoheptadecanoyl-CoA  (cytosol)
   Genes: SAG0312_RS119625 or WP_001044787.1

7. 13-methyl-tetra-decanoyl-ACP[acyl-carrier-protein] transferase (IPDCOATA), EC 2.3.1.180
   13-methyl-tetra-decanoyl-ACP + CoA <=> acyl carrier protein + fa3coa,Iso-C15:0 CoA Isopentadecanoyl-CoA  (cytosol)
   Genes: WP_001044787.1 or SAG0312_RS119625

8. 12-methyl-tridecanoyl-ACP[acyl-carrier-protein] transferase (ITDCOATA), EC 2.3.1.180
   12-methyl-tridecanoyl-ACP + CoA <=> acyl carrier protein + fa1coa,Iso-C14:0 CoA Isotetradecanoyl-CoA  (cytosol)
   Genes: WP_001044787.1 or SAG0312_RS119625

9. 3-methylbutanoyl-CoA[acyl-carrier-protein] transferase (IVCOATA), EC 2.3.1.180
   acyl carrier protein + Isovaleryl-CoA <=> 3-methylbutanoyl-ACP,isovaleryl-ACP + CoA  (cytosol)
   Genes: SAG0312_RS119625 or WP_001044787.1

10. hexadecanoyl-ACP[acyl-carrier-protein] transferase (PMTCOATA), EC 2.3.1.180
   CoA + Palmitoyl-ACP (n-C16:0ACP) <=> acyl carrier protein + Palmitoyl-CoA (n-C16:0CoA)  (cytosol)
   Genes: SAG0312_RS119625 or WP_001044787.1

11. stearyl-ACP[acyl-carrier-protein] transferase (STCOATA), EC 2.3.1.180
   CoA + Octadecanoyl-ACP (n-C18:0ACP) <=> acyl carrier protein + Stearoyl-CoA (n-C18:0CoA)  (cytosol)
   Genes: WP_001044787.1 or SAG0312_RS119625

12. tetradecanoyl-ACP[acyl-carrier-protein] transferase (TDCOATA), EC 2.3.1.180
   CoA + Myristoyl-ACP (n-C14:0ACP) <=> acyl carrier protein + Tetradecanoyl-CoA (n-C14:0CoA)  (cytosol)
   Genes: SAG0312_RS119625 or WP_001044787.1

13. myristoyl-1-acylglycerol-3-phosphate O-acyltransferase (ACOAAGPAT140), EC 2.3.1.51
   1-tetradecanoyl-sn-glycerol 3-phosphate + Tetradecanoyl-CoA (n-C14:0CoA) => CoA + 1,2-ditetradecanoyl-sn-glycerol 3-phosphate  (cytosol)
   Genes: SAG0312_RS114400 or WP_000500222.1

14. CDP-diacylglycerol synthetase (n-C14:0) (DASYN140), EC 2.7.7.41
   CTP + H+ + 1,2-ditetradecanoyl-sn-glycerol 3-phosphate => CDP-1,2-ditetradecanoylglycerol + Diphosphate  (cytosol)
   Genes: SAG0312_RS111675 or QOR44_RS09075 [WP_000664686.1]

15. Phosphatidylglycerol synthase (n-C14:0) (PGSA140), EC 2.7.8.5
   CDP-1,2-ditetradecanoylglycerol + Glycerol 3-phosphate => CMP + H+ + Phosphatidylglycerophosphate (ditetradecanoyl, n-C14:0)  (cytosol)
   Genes: WP_000239224.1 or SAG0312_RS117625

16. phosphatidylglycerol phosphate phosphatase (n-C14:0) (PGPP140), EC 3.1.3.27
   H2O + Phosphatidylglycerophosphate (ditetradecanoyl, n-C14:0) => Phosphatidylglycerol (ditetradecanoyl, n-C14:0) + phosphate  (cytosol)
   Genes: SAG0312_RS115015

17. myristoyl-cardiolipin synthase (CLPNS140), EC 2.7.8.-
   2 Phosphatidylglycerol (ditetradecanoyl, n-C14:0) <=> cardiolipin (tetratetradecanoyl, n-C14:0) + Glycerol  (cytosol)
   Genes: SAG0312_RS118415

18. palmitoyl-cardiolipin synthase (CLPNS160), EC 2.7.8.-
   2 Phosphatidylglycerol (dihexadecanoyl, n-C16:0) <=> cardiolipin (tetrahexadecanoyl, n-C16:0) + Glycerol  (cytosol)
   Genes: SAG0312_RS118415

19. stearoyl-cardiolipin synthase (CLPNS180), EC 2.7.8.-
   2 Phosphatidylglycerol (dioctadecanoyl, n-C18:0) <=> cardiolipin (tetraoctadecanoyl, n-C18:0) + Glycerol  (cytosol)
   Genes: SAG0312_RS118415

20. anteisopentadecanoyl-cardiolipin synthase (CLPNSAI15), EC 2.7.8.-
   2 Phosphatidylglycerol (12-methyl-tetradecanoyl, anteiso-C15) <=> cardiolipin (12-methyl-tetradecanoyl, anteiso-C15) + Glycerol  (cytosol)
   Genes: SAG0312_RS118415

21. anteisoheptadecanoyl-cardiolipin synthase (CLPNSAI17), EC 2.7.8.-
   2 Phosphatidylglycerol (14-methyl-hexadecanoyl, anteiso-C17) <=> cardiolipin (14-methyl-hexadecanoyl, anteiso-C17) + Glycerol  (cytosol)
   Genes: SAG0312_RS118415

22. isotetradecanoyl-cardiolipin synthase (CLPNSI14), EC 2.7.8.-
   2 Phosphatidylglycerol (12-methyltridecanoyl, iso-C14) <=> cardiolipin (12-methyl-tridecanoyl, iso-C14) + Glycerol  (cytosol)
   Genes: SAG0312_RS118415

23. isopentadecanoyl-cardiolipin synthase (CLPNSI15), EC 2.7.8.-
   2 Phosphatidylglycerol (13-methyltetradecanoyl, iso-C15) <=> cardiolipin (13-methyl-tetradecanoyl, iso-C15) + Glycerol  (cytosol)
   Genes: SAG0312_RS118415

24. isohexadecanoyl-cardiolipin synthase (CLPNSI16), EC 2.7.8.-
   2 Phosphatidylglycerol (14-methylpentadecanoyl, iso-C16) <=> cardiolipin (14-methyl-pentadecanoyl, iso-C16) + Glycerol  (cytosol)
   Genes: SAG0312_RS118415

25. isoheptadecanoyl-cardiolipin synthase (CLPNSI17), EC 2.7.8.-
   2 Phosphatidylglycerol (15-methyl-hexadecanoyl, iso-C17) <=> cardiolipin (15-methyl-hexadecanoyl, iso-C17) + Glycerol  (cytosol)
   Genes: SAG0312_RS118415

26. Glycerol dehydrogenase (GLYCDx), EC 1.1.1.6
   Glycerol + NAD+ => glycerone + H+ + NADH  (cytosol)
   Genes: (SAG0312_RS112665 or SAG0312_RS111580 or QOR44_RS09470 [WP_000210838.1] or WP_000862112.1) or (SAG0312_RS112665 or SAG0312_RS111580 or QOR44_RS09470 [WP_000210838.1] or WP_000862112.1)

27. Glycerol Kinase (GLYK), EC 2.7.1.30
   ATP + Glycerol => ADP + Glycerol 3-phosphate + H+  (cytosol)
   Genes: WP_000093530.1 or SAG0312_RS111295

28. glycerol-3-phosphate acyltransferase (C12:0) (G3PAT120), EC 2.3.1.15
   Dodecanoyl-ACP (n-C12:0ACP) + Glycerol 3-phosphate => 1-acyl-sn-glycerol 3-phosphate(2-) + acyl carrier protein  (cytosol)
   Genes: WP_001021321.1 or (SAG0312_RS113315 and SAG0312_RS119850)

29. 1-tetradecanoyl-sn-glycerol 3-phosphate O-acyltransferase (n-C12:0) (AGPAT120), EC 2.3.1.51
   1-acyl-sn-glycerol 3-phosphate(2-) + Dodecanoyl-ACP (n-C12:0ACP) => acyl carrier protein + 1,2-didodecanoyl-sn-glycerol 3-phosphate  (cytosol)
   Genes: SAG0312_RS114400 or WP_000500222.1

30. CDP-diacylglycerol synthetase (n-C12:0) (DASYN120), EC 2.7.7.41
   CTP + H+ + 1,2-didodecanoyl-sn-glycerol 3-phosphate => CDP-1,2-didodecanoylglycerol + Diphosphate  (cytosol)
   Genes: QOR44_RS09075 [WP_000664686.1] or SAG0312_RS111675

31. Phosphatidylglycerol synthase (n-C12:0) (PGSA120), EC 2.7.8.5
   CDP-1,2-didodecanoylglycerol + Glycerol 3-phosphate => CMP + H+ + Phosphatidylglycerophosphate (didodecanoyl, n-C12:0)  (cytosol)
   Genes: WP_000239224.1 or SAG0312_RS117625

32. phosphatidylglycerol phosphate phosphatase (n-C14:0) (PGPP120), EC 3.1.3.27
   H2O + Phosphatidylglycerophosphate (didodecanoyl, n-C12:0) => Phosphatidylglycerol (didodecanoyl, n-C12:0) + phosphate  (cytosol)
   Genes: SAG0312_RS115015

33. glycerol-3-phosphate acyltransferase (C14:0) (G3PAT140), EC 2.3.1.15
   Glycerol 3-phosphate + Myristoyl-ACP (n-C14:0ACP) => 1-tetradecanoyl-sn-glycerol 3-phosphate + acyl carrier protein  (cytosol)
   Genes: WP_001021321.1 or (SAG0312_RS119850 and SAG0312_RS113315)

34. 1-tetradecanoyl-sn-glycerol 3-phosphate O-acyltransferase (n-C14:0) (AGPAT140), EC 2.3.1.51
   1-tetradecanoyl-sn-glycerol 3-phosphate + Myristoyl-ACP (n-C14:0ACP) => acyl carrier protein + 1,2-ditetradecanoyl-sn-glycerol 3-phosphate  (cytosol)
   Genes: SAG0312_RS114400 or WP_000500222.1

35. glycerol-3-phosphate acyltransferase (C14:1) (G3PAT141), EC 2.3.1.15
   Glycerol 3-phosphate + cis-tetradec-7-enoyl-[acyl-carrier protein] (n-C14:1) => 1-tetradec-7-enoyl-sn-glycerol 3-phosphate + acyl carrier protein  (cytosol)
   Genes: WP_001021321.1 or (SAG0312_RS119850 and SAG0312_RS113315)

36. 1-tetradec-7-enoyl-sn-glycerol 3-phosphate O-acyltransferase (n-C14:1) (AGPAT141), EC 2.3.1.51
   1-tetradec-7-enoyl-sn-glycerol 3-phosphate + cis-tetradec-7-enoyl-[acyl-carrier protein] (n-C14:1) => acyl carrier protein + 1,2-ditetradec-7-enoyl-sn-glycerol 3-phosphate  (cytosol)
   Genes: SAG0312_RS114400 or WP_000500222.1

37. CDP-diacylglycerol synthetase (n-C14:1) (DASYN141), EC 2.7.7.41
   CTP + H+ + 1,2-ditetradec-7-enoyl-sn-glycerol 3-phosphate => CDP-1,2-ditetradec-7-enoylglycerol + Diphosphate  (cytosol)
   Genes: SAG0312_RS111675 or QOR44_RS09075 [WP_000664686.1]

38. Phosphatidylglycerol synthase (n-C14:1) (PGSA141), EC 2.7.8.5
   CDP-1,2-ditetradec-7-enoylglycerol + Glycerol 3-phosphate => CMP + H+ + Phosphatidylglycerophosphate (ditetradec-7-enoyl, n-C14:1)  (cytosol)
   Genes: WP_000239224.1 or SAG0312_RS117625

39. phosphatidylglycerol phosphate phosphatase (n-C14:1) (PGPP141), EC 3.1.3.27
   H2O + Phosphatidylglycerophosphate (ditetradec-7-enoyl, n-C14:1) => Phosphatidylglycerol (ditetradec-7-enoyl, n-C14:1) + phosphate  (cytosol)
   Genes: SAG0312_RS115015

40. glycerol-3-phosphate acyltransferase (C16:0) (G3PAT160), EC 2.3.1.15
   Glycerol 3-phosphate + Palmitoyl-ACP (n-C16:0ACP) => 1-hexadecanoyl-sn-glycerol 3-phosphate + acyl carrier protein  (cytosol)
   Genes: WP_001021321.1 or (SAG0312_RS119850 and SAG0312_RS113315)

41. palmitoyl-1-acylglycerol-3-phosphate O-acyltransferase (ACOAAGPAT160), EC 2.3.1.51
   1-hexadecanoyl-sn-glycerol 3-phosphate + Palmitoyl-CoA (n-C16:0CoA) => CoA + 1,2-dihexadecanoyl-sn-glycerol 3-phosphate  (cytosol)
   Genes: WP_000500222.1 or SAG0312_RS114400

42. CDP-diacylglycerol synthetase (n-C16:0) (DASYN160), EC 2.7.7.41
   CTP + H+ + 1,2-dihexadecanoyl-sn-glycerol 3-phosphate => CDP-1,2-dihexadecanoylglycerol + Diphosphate  (cytosol)
   Genes: QOR44_RS09075 [WP_000664686.1] or SAG0312_RS111675

43. Phosphatidylglycerol synthase (n-C16:0) (PGSA160), EC 2.7.8.5
   CDP-1,2-dihexadecanoylglycerol + Glycerol 3-phosphate => CMP + H+ + Phosphatidylglycerophosphate (dihexadecanoyl, n-C16:0)  (cytosol)
   Genes: WP_000239224.1 or SAG0312_RS117625

44. phosphatidylglycerol phosphate phosphatase (n-C16:0) (PGPP160), EC 3.1.3.27
   H2O + Phosphatidylglycerophosphate (dihexadecanoyl, n-C16:0) => Phosphatidylglycerol (dihexadecanoyl, n-C16:0) + phosphate  (cytosol)
   Genes: SAG0312_RS115015

45. 1-hexadecanoyl-sn-glycerol 3-phosphate O-acyltransferase (n-C16:0) (AGPAT160), EC 2.3.1.51
   1-hexadecanoyl-sn-glycerol 3-phosphate + Palmitoyl-ACP (n-C16:0ACP) => acyl carrier protein + 1,2-dihexadecanoyl-sn-glycerol 3-phosphate  (cytosol)
   Genes: WP_000500222.1 or SAG0312_RS114400

46. glycerol-3-phosphate acyltransferase (C16:1) (G3PAT161), EC 2.3.1.15
   Glycerol 3-phosphate + cis-hexadec-9-enoyl-[acyl-carrier protein] (n-C16:1) => 1-hexadec-9-enoyl-sn-glycerol 3-phosphate + acyl carrier protein  (cytosol)
   Genes: WP_001021321.1 or (SAG0312_RS119850 and SAG0312_RS113315)

47. 1-hexadec-7-enoyl-sn-glycerol 3-phosphate O-acyltransferase (n-C16:1) (AGPAT161), EC 2.3.1.51
   1-hexadec-9-enoyl-sn-glycerol 3-phosphate + cis-hexadec-9-enoyl-[acyl-carrier protein] (n-C16:1) => acyl carrier protein + 1,2-dihexadec-9-enoyl-sn-glycerol 3-phosphate  (cytosol)
   Genes: WP_000500222.1 or SAG0312_RS114400

48. CDP-diacylglycerol synthetase (n-C16:1) (DASYN161), EC 2.7.7.41
   CTP + H+ + 1,2-dihexadec-9-enoyl-sn-glycerol 3-phosphate => CDP-1,2-dihexadec-9-enoylglycerol + Diphosphate  (cytosol)
   Genes: QOR44_RS09075 [WP_000664686.1] or SAG0312_RS111675

49. Phosphatidylglycerol synthase (n-C16:1) (PGSA161), EC 2.7.8.5
   CDP-1,2-dihexadec-9-enoylglycerol + Glycerol 3-phosphate => CMP + H+ + Phosphatidylglycerophosphate (dihexadec-9-enoyl, n-C16:1)  (cytosol)
   Genes: WP_000239224.1 or SAG0312_RS117625

50. phosphatidylglycerol phosphate phosphatase (n-C16:1) (PGPP161), EC 3.1.3.27
   H2O + Phosphatidylglycerophosphate (dihexadec-9-enoyl, n-C16:1) => Phosphatidylglycerol (dihexadec-9-enoyl, n-C16:1) + phosphate  (cytosol)
   Genes: SAG0312_RS115015

51. glycerol-3-phosphate acyltransferase (C18:0) (G3PAT180), EC 2.3.1.15
   Glycerol 3-phosphate + Octadecanoyl-ACP (n-C18:0ACP) => 1-octadecanoyl-sn-glycerol 3-phosphate + acyl carrier protein  (cytosol)
   Genes: WP_001021321.1 or (SAG0312_RS113315 and SAG0312_RS119850)

52. stearoyl-1-acylglycerol-3-phosphate O-acyltransferase (ACOAAGPAT180), EC 2.3.1.51
   1-octadecanoyl-sn-glycerol 3-phosphate + Stearoyl-CoA (n-C18:0CoA) => CoA + 1,2-dioctadecanoyl-sn-glycerol 3-phosphate  (cytosol)
   Genes: SAG0312_RS114400 or WP_000500222.1

53. CDP-diacylglycerol synthetase (n-C18:0) (DASYN180), EC 2.7.7.41
   CTP + H+ + 1,2-dioctadecanoyl-sn-glycerol 3-phosphate => CDP-1,2-dioctadecanoylglycerol + Diphosphate  (cytosol)
   Genes: QOR44_RS09075 [WP_000664686.1] or SAG0312_RS111675

54. Phosphatidylglycerol synthase (n-C18:0) (PGSA180), EC 2.7.8.5
   CDP-1,2-dioctadecanoylglycerol + Glycerol 3-phosphate => CMP + H+ + Phosphatidylglycerophosphate (dioctadecanoyl, n-C18:0)  (cytosol)
   Genes: WP_000239224.1 or SAG0312_RS117625

55. phosphatidylglycerol phosphate phosphatase (n-C18:0) (PGPP180), EC 3.1.3.27
   H2O + Phosphatidylglycerophosphate (dioctadecanoyl, n-C18:0) => Phosphatidylglycerol (dioctadecanoyl, n-C18:0) + phosphate  (cytosol)
   Genes: SAG0312_RS115015

56. Phosphatidylserine syntase (n-C18:0) (PSSA180), EC 2.7.8.8
   CDP-1,2-dioctadecanoylglycerol + L-serine => CMP + H+ + phosphatidylserine (dioctadecanoyl, n-C18:0)  (cytosol)

57. Phosphatidylserine decarboxylase (n-C18:0) (PSD180), EC 4.1.1.65
   H+ + phosphatidylserine (dioctadecanoyl, n-C18:0) => CO2 + phosphatidylethanolamine (dioctadecanoyl, n-C18:0)  (cytosol)

58. Phosphatidate phosphatase (n-C18:0) (PAPA180), EC 3.1.3.4
   H2O + 1,2-dioctadecanoyl-sn-glycerol 3-phosphate => 1,2-Diacyl-sn-glycerol (dioctadecanoyl, n-C18:0) + phosphate  (cytosol)

59. diacylglycerol kinase (n-C18:0) (DAGK180), EC 2.7.1.107
   1,2-Diacyl-sn-glycerol (dioctadecanoyl, n-C18:0) + ATP => ADP + H+ + 1,2-dioctadecanoyl-sn-glycerol 3-phosphate  (cytosol)
   Genes: WP_000833755.1 or SAG0312_RS117325 or WP_000177411.1 or WP_000744289.1

60. 1-octadecanoyl-sn-glycerol 3-phosphate O-acyltransferase (n-C18:0) (AGPAT180), EC 2.3.1.51
   1-octadecanoyl-sn-glycerol 3-phosphate + Octadecanoyl-ACP (n-C18:0ACP) => acyl carrier protein + 1,2-dioctadecanoyl-sn-glycerol 3-phosphate  (cytosol)
   Genes: WP_000500222.1 or SAG0312_RS114400

61. glycerol-3-phosphate acyltransferase (C18:1) (G3PAT181), EC 2.3.1.15
   Glycerol 3-phosphate + cis-octadec-11-enoyl-[acyl-carrier protein] (n-C18:1) => 1-octadec-11-enoyl-sn-glycerol 3-phosphate + acyl carrier protein  (cytosol)
   Genes: WP_001021321.1 or (SAG0312_RS113315 and SAG0312_RS119850)

62. 1-octadec-7-enoyl-sn-glycerol 3-phosphate O-acyltransferase (n-C18:1) (AGPAT181), EC 2.3.1.51
   1-octadec-11-enoyl-sn-glycerol 3-phosphate + cis-octadec-11-enoyl-[acyl-carrier protein] (n-C18:1) => acyl carrier protein + 1,2-dioctadec-11-enoyl-sn-glycerol 3-phosphate  (cytosol)
   Genes: SAG0312_RS114400 or WP_000500222.1

63. CDP-diacylglycerol synthetase (n-C18:1) (DASYN181), EC 2.7.7.41
   CTP + H+ + 1,2-dioctadec-11-enoyl-sn-glycerol 3-phosphate => CDP-1,2-dioctadec-11-enoylglycerol + Diphosphate  (cytosol)
   Genes: QOR44_RS09075 [WP_000664686.1] or SAG0312_RS111675

64. Phosphatidylglycerol synthase (n-C18:1) (PGSA181), EC 2.7.8.5
   CDP-1,2-dioctadec-11-enoylglycerol + Glycerol 3-phosphate => CMP + H+ + Phosphatidylglycerophosphate (dioctadec-11-enoyl, n-C18:1)  (cytosol)
   Genes: WP_000239224.1 or SAG0312_RS117625

65. phosphatidylglycerol phosphate phosphatase (n-C18:1) (PGPP181), EC 3.1.3.27
   H2O + Phosphatidylglycerophosphate (dioctadec-11-enoyl, n-C18:1) => Phosphatidylglycerol (dioctadec-11-enoyl, n-C18:1) + phosphate  (cytosol)
   Genes: SAG0312_RS115015

66. anteisopentadecanoyl-glycerol-3-phosphate O-acyltransferase (G3PATAI15), EC 2.3.1.15
   fa4coa,Anteiso-C15:0 CoA Anteisopentadecanoyl-CoA + Glycerol 3-phosphate + H+ => 1-anteisopentadecanoyl-sn-glycerol 3-phosphate (12-methyl-tetradecanoyl, anteiso-C15) + CoA  (cytosol)
   Genes: WP_001021321.1 or (SAG0312_RS113315 and SAG0312_RS119850)

67. anteisopentadecanoyl-1-acylglycerol-3-phosphate O-acyltransferase (ACOAAGPATAI15), EC 2.3.1.51
   1-anteisopentadecanoyl-sn-glycerol 3-phosphate (12-methyl-tetradecanoyl, anteiso-C15) + fa4coa,Anteiso-C15:0 CoA Anteisopentadecanoyl-CoA => CoA + H+ + 1,2-dianteisopentadecanoyl-sn-glycerol 3-phosphate (12-methyl-tetradecanoyl, anteiso-C15)  (cytosol)
   Genes: WP_000500222.1 or SAG0312_RS114400

68. anteisopentadecanoyl-phosphatidate cytidylyltransferase (DASYNAI15), EC 2.7.7.41
   CTP + H+ + 1,2-dianteisopentadecanoyl-sn-glycerol 3-phosphate (12-methyl-tetradecanoyl, anteiso-C15) => CDP-1,2-dianteisopentadecanoylglycerol (12-methyl-tetradecanoyl, anteiso-C15) + Diphosphate  (cytosol)
   Genes: QOR44_RS09075 [WP_000664686.1] or SAG0312_RS111675

69. anteisopentadecanoyl-CDPdiacylglycerolsn-glycerol-3-phosphate 3-phosphatidyltransferase (PGSAAI15), EC 2.7.8.5
   CDP-1,2-dianteisopentadecanoylglycerol (12-methyl-tetradecanoyl, anteiso-C15) + Glycerol 3-phosphate => CMP + H+ + Phosphatidylglycerophosphate (12-methyl-tetradecanoyl, anteiso-C15)  (cytosol)
   Genes: WP_000239224.1 or SAG0312_RS117625

70. anteisopentadecanoyl-Phosphatidylglycerophosphate phosphohydrolase (PGPPAI15), EC 3.1.3.27
   H2O + Phosphatidylglycerophosphate (12-methyl-tetradecanoyl, anteiso-C15) => Phosphatidylglycerol (12-methyl-tetradecanoyl, anteiso-C15) + phosphate  (cytosol)
   Genes: SAG0312_RS115015

71. anteisoheptadecanoyl-glycerol-3-phosphate O-acyltransferase (G3PATAI17), EC 2.3.1.15
   fa12coa,Anteiso-C17:0 CoA Anteisoheptadecanoyl-CoA + Glycerol 3-phosphate => 1-anteisoheptadecanoyl-sn-glycerol 3-phosphate (14-methyl-hexadecanoyl, anteiso-C17) + CoA  (cytosol)
   Genes: WP_001021321.1 or (SAG0312_RS119850 and SAG0312_RS113315)

72. anteisoheptadecanoyl-1-acylglycerol-3-phosphate O-acyltransferase (ACOAAGPATAI17), EC 2.3.1.51
   1-anteisoheptadecanoyl-sn-glycerol 3-phosphate (14-methyl-hexadecanoyl, anteiso-C17) + fa12coa,Anteiso-C17:0 CoA Anteisoheptadecanoyl-CoA => CoA + 1,2-dianteisoheptadecanoyl-sn-glycerol 3-phosphate (14-methyl-hexadecanoyl, anteiso-C17)  (cytosol)
   Genes: WP_000500222.1 or SAG0312_RS114400

73. anteisoheptadecanoyl-phosphatidate cytidylyltransferase (DASYNAI17), EC 2.7.7.41
   CTP + H+ + 1,2-dianteisoheptadecanoyl-sn-glycerol 3-phosphate (14-methyl-hexadecanoyl, anteiso-C17) => CDP-1,2-dianteisoheptadecanoylglycerol (14-methyl-hexadecanoyl, anteiso-C17) + Diphosphate  (cytosol)
   Genes: QOR44_RS09075 [WP_000664686.1] or SAG0312_RS111675

74. anteisoheptadecanoyl-CDPdiacylglycerolsn-glycerol-3-phosphate 3-phosphatidyltransferase (PGSAAI17), EC 2.7.8.5
   CDP-1,2-dianteisoheptadecanoylglycerol (14-methyl-hexadecanoyl, anteiso-C17) + Glycerol 3-phosphate => CMP + H+ + Phosphatidylglycerophosphate (14-methyl-hexadecanoyl, anteiso-C17)  (cytosol)
   Genes: WP_000239224.1 or SAG0312_RS117625

75. anteisoheptadecanoyl-Phosphatidylglycerophosphate phosphohydrolase (PGPPAI17), EC 3.1.3.27
   H2O + Phosphatidylglycerophosphate (14-methyl-hexadecanoyl, anteiso-C17) => Phosphatidylglycerol (14-methyl-hexadecanoyl, anteiso-C17) + phosphate  (cytosol)
   Genes: SAG0312_RS115015

76. anteisoheptadecanoyl-CDPdiacylglycerol-serine O-phosphatidyltransferase (PSSAAI17), EC 2.7.8.8
   CDP-1,2-dianteisoheptadecanoylglycerol (14-methyl-hexadecanoyl, anteiso-C17) + L-serine => CMP + H+ + Phosphatidylserine (14-methyl-hexadecanoyl, anteiso-C17)  (cytosol)

77. anteisoheptadecanoyl-phosphatidylserine decarboxylase (PSDAI17), EC 4.1.1.65
   H+ + Phosphatidylserine (14-methyl-hexadecanoyl, anteiso-C17) => CO2 + Phosphatidylethanolamine (14-methyl-hexadecanoyl, anteiso-C17)  (cytosol)

78. anteisoheptadecanoyl-phosphatidic acid phosphatase (PAAI17P), EC 3.1.3.4
   H2O + 1,2-dianteisoheptadecanoyl-sn-glycerol 3-phosphate (14-methyl-hexadecanoyl, anteiso-C17) => 1,2-Dianteisoheptadecanoyl-sn-glycerol + phosphate  (cytosol)

79. anteisoheptadecanoyl-UDP-glucosyltransferase (monoglucosyl) (AIHDUDPMG)
   1,2-Dianteisoheptadecanoyl-sn-glycerol + UDPglucose <=> H+ + Monoglucosyl-1,2 dianteisoheptadecanoylglycerol + UDP  (cytosol)

80. anteisoheptadecanoyl-UDP-glucosyltransferase (diglucosyl) (AIHDUPDG)
   Monoglucosyl-1,2 dianteisoheptadecanoylglycerol + UDPglucose <=> Diglucosyl-1,2 dianteisoheptadecanoylglycerol + H+ + UDP  (cytosol)

81. anteisoheptadecanoyl-Diacylglycerol kinase (IAHDGK), EC 2.7.1.107
   1,2-Dianteisoheptadecanoyl-sn-glycerol + ATP => ADP + H+ + 1,2-dianteisoheptadecanoyl-sn-glycerol 3-phosphate (14-methyl-hexadecanoyl, anteiso-C17)  (cytosol)
   Genes: WP_000744289.1 or WP_000177411.1 or SAG0312_RS117325 or WP_000833755.1

82. isotetradecanoyl-glycerol-3-phosphate O-acyltransferase (G3PATI14), EC 2.3.1.15
   Glycerol 3-phosphate + H+ + fa1coa,Iso-C14:0 CoA Isotetradecanoyl-CoA => 1-isotetradecanoyl-sn-glycerol 3-phosphate (12-methyl-tridecanoyl, iso-C14) + CoA  (cytosol)
   Genes: WP_001021321.1 or (SAG0312_RS119850 and SAG0312_RS113315)

83. isotetradecanoyl-1-acylglycerol-3-phosphate O-acyltransferase (ACOAAGPATI14), EC 2.3.1.51
   1-isotetradecanoyl-sn-glycerol 3-phosphate (12-methyl-tridecanoyl, iso-C14) + fa1coa,Iso-C14:0 CoA Isotetradecanoyl-CoA => CoA + H+ + 1,2-diisotetradecanoyl-sn-glycerol 3-phosphate (12-methyl-tridecanoyl, iso-C14)  (cytosol)
   Genes: WP_000500222.1 or SAG0312_RS114400

84. isotetradecanoyl-phosphatidate cytidylyltransferase (DASYNI14), EC 2.7.7.41
   CTP + H+ + 1,2-diisotetradecanoyl-sn-glycerol 3-phosphate (12-methyl-tridecanoyl, iso-C14) => CDP-1,2-diisotetradecanoylglycerol (12-methyl-tridecanoyl, iso-C14) + Diphosphate  (cytosol)
   Genes: SAG0312_RS111675 or QOR44_RS09075 [WP_000664686.1]

85. isotetradecanoyl-CDPdiacylglycerolsn-glycerol-3-phosphate 3-phosphatidyltransferase (PGSAI14), EC 2.7.8.5
   CDP-1,2-diisotetradecanoylglycerol (12-methyl-tridecanoyl, iso-C14) + Glycerol 3-phosphate => CMP + H+ + Phosphatidylglycerophosphate (12-methyltridecanoyl, iso-C14)  (cytosol)
   Genes: SAG0312_RS117625 or WP_000239224.1

86. isotetradecanoyl-Phosphatidylglycerophosphate phosphohydrolase (PGPPI14), EC 3.1.3.27
   H2O + Phosphatidylglycerophosphate (12-methyltridecanoyl, iso-C14) => Phosphatidylglycerol (12-methyltridecanoyl, iso-C14) + phosphate  (cytosol)
   Genes: SAG0312_RS115015

87. isopentadecanoyl-glycerol-3-phosphate O-acyltransferase (G3PATI15), EC 2.3.1.15
   Glycerol 3-phosphate + H+ + fa3coa,Iso-C15:0 CoA Isopentadecanoyl-CoA => 1-isopentadecanoyl-sn-glycerol 3-phosphate (13-methyl-tetradecanoyl, iso-C15) + CoA  (cytosol)
   Genes: WP_001021321.1 or (SAG0312_RS113315 and SAG0312_RS119850)

88. isopentadecanoyl-1-acylglycerol-3-phosphate O-acyltransferase (ACOAAGPATI15), EC 2.3.1.51
   1-isopentadecanoyl-sn-glycerol 3-phosphate (13-methyl-tetradecanoyl, iso-C15) + fa3coa,Iso-C15:0 CoA Isopentadecanoyl-CoA => CoA + H+ + 1,2-diisopentadecanoyl-sn-glycerol 3-phosphate (13-methyl-tetradecanoyl, iso-C15)  (cytosol)
   Genes: SAG0312_RS114400 or WP_000500222.1

89. isopentadecanoyl-phosphatidate cytidylyltransferase (DASYNI15), EC 2.7.7.41
   CTP + H+ + 1,2-diisopentadecanoyl-sn-glycerol 3-phosphate (13-methyl-tetradecanoyl, iso-C15) => CDP-1,2-diisopentadecanoylglycerol (13-methyl-tetradecanoyl, iso-C15) + Diphosphate  (cytosol)
   Genes: QOR44_RS09075 [WP_000664686.1] or SAG0312_RS111675

90. isopentadecanoyl-CDPdiacylglycerolsn-glycerol-3-phosphate 3-phosphatidyltransferase (PGSAI15), EC 2.7.8.5
   CDP-1,2-diisopentadecanoylglycerol (13-methyl-tetradecanoyl, iso-C15) + Glycerol 3-phosphate => CMP + H+ + Phosphatidylglycerophosphate (13-methyltetradecanoyl, iso-C15)  (cytosol)
   Genes: WP_000239224.1 or SAG0312_RS117625

91. isopentadecanoyl-Phosphatidylglycerophosphate phosphohydrolase (PGPPI15), EC 3.1.3.27
   H2O + Phosphatidylglycerophosphate (13-methyltetradecanoyl, iso-C15) => Phosphatidylglycerol (13-methyltetradecanoyl, iso-C15) + phosphate  (cytosol)
   Genes: SAG0312_RS115015

92. isohexadecanoyl-glycerol-3-phosphate O-acyltransferase (G3PATI16), EC 2.3.1.15
   Glycerol 3-phosphate + H+ + fa6coa,Iso-C16:0 CoA Isohexadecanoyl-CoA => 1-isohexadecanoyl-sn-glycerol 3-phosphate (14-methyl-pentadecanoyl, iso-C16) + CoA  (cytosol)
   Genes: WP_001021321.1 or (SAG0312_RS119850 and SAG0312_RS113315)

93. isohexadecanoyl-1-acylglycerol-3-phosphate O-acyltransferase (ACOAAGPATI16), EC 2.3.1.51
   1-isohexadecanoyl-sn-glycerol 3-phosphate (14-methyl-pentadecanoyl, iso-C16) + fa6coa,Iso-C16:0 CoA Isohexadecanoyl-CoA => CoA + H+ + 1,2-diisohexadecanoyl-sn-glycerol 3-phosphate (14-methyl-pentadecanoyl, iso-C16)  (cytosol)
   Genes: WP_000500222.1 or SAG0312_RS114400

94. isohexadecanoyl-phosphatidate cytidylyltransferase (DASYNI16), EC 2.7.7.41
   CTP + H+ + 1,2-diisohexadecanoyl-sn-glycerol 3-phosphate (14-methyl-pentadecanoyl, iso-C16) => CDP-1,2-diisohexadecanoylglycerol (14-methyl-pentadecanoyl, iso-C16) + Diphosphate  (cytosol)
   Genes: QOR44_RS09075 [WP_000664686.1] or SAG0312_RS111675

95. isohexadecanoyl-CDPdiacylglycerolsn-glycerol-3-phosphate 3-phosphatidyltransferase (PGSAI16), EC 2.7.8.5
   CDP-1,2-diisohexadecanoylglycerol (14-methyl-pentadecanoyl, iso-C16) + Glycerol 3-phosphate => CMP + H+ + Phosphatidylglycerophosphate (14-methylpentadecanoyl, iso-C16)  (cytosol)
   Genes: WP_000239224.1 or SAG0312_RS117625

96. isohexadecanoyl-Phosphatidylglycerophosphate phosphohydrolase (PGPPI16), EC 3.1.3.27
   H2O + Phosphatidylglycerophosphate (14-methylpentadecanoyl, iso-C16) => Phosphatidylglycerol (14-methylpentadecanoyl, iso-C16) + phosphate  (cytosol)
   Genes: SAG0312_RS115015

97. isoheptadecanoyl-glycerol-3-phosphate O-acyltransferase (G3PATI17), EC 2.3.1.15
   Glycerol 3-phosphate + fa11coa, Iso-C17:0 CoA Isoheptadecanoyl-CoA => 1-isoheptadecanoyl-sn-glycerol 3-phosphate (15-methyl-hexadecanoyl, iso-C17) + CoA  (cytosol)
   Genes: WP_001021321.1 or (SAG0312_RS119850 and SAG0312_RS113315)

98. isoheptadecanoyl-1-acylglycerol-3-phosphate O-acyltransferase (ACOAAGPATI17), EC 2.3.1.51
   1-isoheptadecanoyl-sn-glycerol 3-phosphate (15-methyl-hexadecanoyl, iso-C17) + fa11coa, Iso-C17:0 CoA Isoheptadecanoyl-CoA => CoA + 1,2-diisoheptadecanoyl-sn-glycerol 3-phosphate (15-methyl-hexadecanoyl, iso-C17)  (cytosol)
   Genes: WP_000500222.1 or SAG0312_RS114400

99. isoheptadecanoyl-phosphatidate cytidylyltransferase (DASYNI17), EC 2.7.7.41
   CTP + H+ + 1,2-diisoheptadecanoyl-sn-glycerol 3-phosphate (15-methyl-hexadecanoyl, iso-C17) => CDP-1,2-diisoheptadecanoylglycerol (15-methyl-hexadecanoyl, iso-C17) + Diphosphate  (cytosol)
   Genes: QOR44_RS09075 [WP_000664686.1] or SAG0312_RS111675

100. isoheptadecanoyl-CDPdiacylglycerolsn-glycerol-3-phosphate 3-phosphatidyltransferase (PGSAI17), EC 2.7.8.5
   CDP-1,2-diisoheptadecanoylglycerol (15-methyl-hexadecanoyl, iso-C17) + Glycerol 3-phosphate => CMP + H+ + Phosphatidylglycerophosphate (15-methyl-hexadecanoyl, iso-C17)  (cytosol)
   Genes: SAG0312_RS117625 or WP_000239224.1

101. isoheptadecanoyl-Phosphatidylglycerophosphate phosphohydrolase (PGPPI17), EC 3.1.3.27
   H2O + Phosphatidylglycerophosphate (15-methyl-hexadecanoyl, iso-C17) => Phosphatidylglycerol (15-methyl-hexadecanoyl, iso-C17) + phosphate  (cytosol)
   Genes: SAG0312_RS115015

102. isoheptadecanoyl-CDPdiacylglycerol-serine O-phosphatidyltransferase (PSSAI17), EC 2.7.8.8
   CDP-1,2-diisoheptadecanoylglycerol (15-methyl-hexadecanoyl, iso-C17) + L-serine => CMP + H+ + Phosphatidylserine (15-methyl-hexadecanoyl, iso-C17)  (cytosol)

103. isoheptadecanoyl-phosphatidylserine decarboxylase (PSDI17), EC 4.1.1.65
   H+ + Phosphatidylserine (15-methyl-hexadecanoyl, iso-C17) => CO2 + Phosphatidylethanolamine (15-methyl-hexadecanoyl, iso-C17)  (cytosol)

104. isoheptadecanoyl-phosphatidic acid phosphatase (PAI17P), EC 3.1.3.4
   H2O + 1,2-diisoheptadecanoyl-sn-glycerol 3-phosphate (15-methyl-hexadecanoyl, iso-C17) => 1,2-Diisoheptadecanoyl-sn-glycerol + phosphate  (cytosol)

105. isoheptadecanoyl-Diacylglycerol kinase (IHDGK), EC 2.7.1.107
   1,2-Diisoheptadecanoyl-sn-glycerol + ATP => ADP + H+ + 1,2-diisoheptadecanoyl-sn-glycerol 3-phosphate (15-methyl-hexadecanoyl, iso-C17)  (cytosol)
   Genes: WP_000744289.1 or SAG0312_RS117325 or WP_000177411.1 or WP_000833755.1

106. glycerol-3-phosphate cytidylyltransferase (G3PCT), EC 2.7.7.39
   CTP + Glycerol 3-phosphate + H+ => CDPglycerol + Diphosphate  (cytosol)

107. Glycerol-3-Phosphate Dehydrogenase (NAD) (G3PD1), EC 1.1.1.94
   Glycerol 3-phosphate + NAD+ <=> Dihydroxyacetone phosphate + H+ + NADH  (cytosol)
   Genes: SAG0312_RS119070 or SAG0312_RS119070

108. Alkaline Phosphatase (ALKP), EC 3.1.3.1
   Dihydroxyacetone phosphate + H2O => glycerone + phosphate  (cytosol)
   Genes: WP_000721266.1

109. glycerol-3-phosphate dehydrogenase (NADP) (G3PD2), EC 1.1.1.94
   Glycerol 3-phosphate + NADP+ => Dihydroxyacetone phosphate + H+ + NADPH  (cytosol)
   Genes: SAG0312_RS119070 or SAG0312_RS119070

110. glycerol-3-phosphate dehydrogenase (ubiquinone-8) (G3PD5), EC 1.1.99.5
   Glycerol 3-phosphate + Ubiquinone-8 => Dihydroxyacetone phosphate + Ubiquinol-8  (cytosol)
   Genes: WP_000166107.1

111. glycerol 3 phosphate dehydrogenase FAD (G3PD8), EC 1.1.5.3
   FAD + Glycerol 3-phosphate => Dihydroxyacetone phosphate + FADH2  (cytosol)
   Genes: WP_000166107.1

112. glycerol 3 phosphate oxidase (G3PO), EC 1.1.3.21
   Glycerol 3-phosphate + O2 => Dihydroxyacetone phosphate + Hydrogen peroxide  (cytosol)
   Genes: WP_000396087.1 or SAG0312_RS111300

113. apolipoprotein N acyl transferase (APAT), EC 2.3.1.-
   Acetyl-CoA + H2O + 2,3,4,5-Tetrahydrodipicolinate <=> N Acetyl L 2 amino 6 oxopimelate + CoA  (cytosol)
   Genes: 1154903.3.15.peg

114. CTP:D-fructose-6-phosphate 1-phosphotransferase (CTPF6PT)
   CTP + D-Fructose 6-phosphate <=> CDP + D-Fructose 1,6-bisphosphate + H+  (cytosol)
   Genes: SAG0312_RS111855

115. diacylglycerol kinase (n-C12:0) (DAGK120), EC 2.7.1.107
   1,2-Diacyl-sn-glycerol (didodecanoyl, n-C12:0) + ATP => ADP + H+ + 1,2-didodecanoyl-sn-glycerol 3-phosphate  (cytosol)
   Genes: WP_000833755.1 or WP_000744289.1 or SAG0312_RS117325 or WP_000177411.1

116. diacylglycerol kinase (n-C14:0) (DAGK140), EC 2.7.1.107
   1,2-Diacyl-sn-glycerol (ditetradecanoyl, n-C14:0) + ATP => ADP + H+ + 1,2-ditetradecanoyl-sn-glycerol 3-phosphate  (cytosol)
   Genes: WP_000177411.1 or SAG0312_RS117325 or WP_000744289.1 or WP_000833755.1

117. diacylglycerol kinase (n-C14:1) (DAGK141), EC 2.7.1.107
   1,2-Diacyl-sn-glycerol (ditetradec-7-enoyl, n-C14:1) + ATP => ADP + H+ + 1,2-ditetradec-7-enoyl-sn-glycerol 3-phosphate  (cytosol)
   Genes: WP_000833755.1 or WP_000744289.1 or WP_000177411.1 or SAG0312_RS117325

118. diacylglycerol kinase (n-C16:0) (DAGK160), EC 2.7.1.107
   1,2-Diacyl-sn-glycerol (dihexadecanoyl, n-C16:0) + ATP => ADP + H+ + 1,2-dihexadecanoyl-sn-glycerol 3-phosphate  (cytosol)
   Genes: SAG0312_RS117325 or WP_000177411.1 or WP_000744289.1 or WP_000833755.1

119. diacylglycerol kinase (n-C16:1) (DAGK161), EC 2.7.1.107
   1,2-Diacyl-sn-glycerol (dihexadec-9-enoyl, n-C16:1) + ATP => ADP + H+ + 1,2-dihexadec-9-enoyl-sn-glycerol 3-phosphate  (cytosol)
   Genes: WP_000744289.1 or WP_000177411.1 or SAG0312_RS117325 or WP_000833755.1

120. diacylglycerol kinase (n-C18:1) (DAGK181), EC 2.7.1.107
   1,2-Diacyl-sn-glycerol (dioctadec-11-enoyl, n-C18:1) + ATP => ADP + H+ + 1,2-dioctadec-11-enoyl-sn-glycerol 3-phosphate  (cytosol)
   Genes: WP_000833755.1 or SAG0312_RS117325 or WP_000177411.1 or WP_000744289.1

121. Ethanolamine-Phosphate Cytidylyltransferase (EPCTX), EC 2.7.7.14
   (2-Aminoethyl)phosphonate + CTP + H+ => CMP-2-aminoethylphosphonate + Diphosphate  (cytosol)
   Genes: SAG0312_RS115260

122. Glycerophosphodiester Phosphodiesterase (Glycerophosphocholine) (GPDDA1), EC 3.1.4.2, 3.1.4.46
   sn-Glycero-3-phosphocholine + H2O => Choline + Glycerol 3-phosphate + H+  (cytosol)
   Genes: WP_000942623.1 or SAG0312_RS112890

123. Choline dehydrogenase (NADP) (CHOLDH)
   Choline + NADP+ <=> betaine aldehyde + H+ + NADPH  (cytosol)
   Genes: SAG0312_RS119300 or QOR44_RS07990 [WP_001200719.1] or SAG0312_RS119305

124. Choline Kinase (CHOLK), EC 2.7.1.32
   ATP + Choline => ADP + choline phosphate(1-) + H+  (cytosol)
   Genes: SAG0312_RS110985 or WP_000659719.1

125. Glycerophosphodiester phosphodiesterase (Glycerophosphoethanolamine) (GPDDA2), EC 3.1.4.46
   sn-Glycero-3-phosphoethanolamine + H2O => Ethanolamine + Glycerol 3-phosphate + H+  (cytosol)
   Genes: WP_000942623.1 or SAG0312_RS112890

126. Glycerophosphodiester phosphodiesterase (Glycerophosphoglycerol) (GPDDA4), EC 3.1.4.46
   Glycerophosphoglycerol + H2O => Glycerol 3-phosphate + Glycerol + H+  (cytosol)
   Genes: WP_000942623.1 or SAG0312_RS112890

127. anteisopentadecanoyl-Diacylglycerol kinase (IAPDGK), EC 2.7.1.107
   1,2-Dianteisopentadecanoyl-sn-glycerol + ATP => ADP + H+ + 1,2-dianteisopentadecanoyl-sn-glycerol 3-phosphate (12-methyl-tetradecanoyl, anteiso-C15)  (cytosol)
   Genes: WP_000833755.1 or WP_000744289.1 or SAG0312_RS117325 or WP_000177411.1

128. isohexadecanoyl-Diacylglycerol kinase (IHXDGK), EC 2.7.1.107
   1,2-Diisohexadecanoyl-sn-glycerol + ATP => ADP + H+ + 1,2-diisohexadecanoyl-sn-glycerol 3-phosphate (14-methyl-pentadecanoyl, iso-C16)  (cytosol)
   Genes: WP_000177411.1 or SAG0312_RS117325 or WP_000744289.1 or WP_000833755.1

129. isopentadecanoyl-Diacylglycerol kinase (IPDGK), EC 2.7.1.107
   1,2-Diisopentadecanoyl-sn-glycerol + ATP => ADP + H+ + 1,2-diisopentadecanoyl-sn-glycerol 3-phosphate (13-methyl-tetradecanoyl, iso-C15)  (cytosol)
   Genes: WP_000833755.1 or WP_000744289.1 or WP_000177411.1 or SAG0312_RS117325

130. isotetradecanoyl-Diacylglycerol kinase (ITDGK), EC 2.7.1.107
   1,2-Diisotetradecanoyl-sn-glycerol + ATP => ADP + H+ + 1,2-diisotetradecanoyl-sn-glycerol 3-phosphate (12-methyl-tridecanoyl, iso-C14)  (cytosol)
   Genes: WP_000833755.1 or SAG0312_RS117325 or WP_000177411.1 or WP_000744289.1

131. Lysolecithin 2,3-acylmutase (LPCHOL23AM)
   2-Acyl-Sn-Glycero-3-Phosphocholine <=> lysophosphatidylcholine  (cytosol)
   Genes: WP_000521433.1 or SAG0312_RS119025

132. CTP:N-methylethanolamine-phosphate cytidylyltransferase (MEAPCT)
   N-methylethanolaminium phosphate(1-) + CTP + H+ <=> CDP-N-methylethanolamine + Diphosphate  (cytosol)
   Genes: SAG0312_RS110595 or WP_032459520.1

133. Phosphoethanolamine Cytidyltransferase (PETHCT), EC 2.7.7.14
   CTP + O-phosphonatoethanaminium(1-) + H+ => CDP-ethanolamine(1-) + Diphosphate  (cytosol)
   Genes: SAG0312_RS115260

134. Alkyl Acylglycerol Phosphoethanolamine Transferase (AGLPET)
   1-alkyl 2-acylglycerol + CDP-ethanolamine(1-) + H+ => 1-alkyl 2-acylglycerol 3-phosphoethanolamine + CMP + H2O  (cytosol)
   Genes: WP_000480024.1 or SAG0312_RS111365

Genes: SAG0312_RS119625, WP_001044787.1, SAG0312_RS114400, WP_000500222.1, WP_000480024.1, SAG0312_RS111365, WP_000721266.1, 1154903.3.15.peg, SAG0312_RS119300, QOR44_RS07990, SAG0312_RS119305, SAG0312_RS110985, WP_000659719.1, SAG0312_RS118415, SAG0312_RS111855, WP_000833755.1, WP_000744289.1, SAG0312_RS117325, WP_000177411.1, QOR44_RS09075, SAG0312_RS111675, SAG0312_RS115260, WP_001021321.1, SAG0312_RS113315, SAG0312_RS119850, SAG0312_RS119070, WP_000166107.1, WP_000396087.1, SAG0312_RS111300, SAG0312_RS112665, SAG0312_RS111580, QOR44_RS09470, WP_000862112.1, WP_000093530.1, SAG0312_RS111295, WP_000942623.1, SAG0312_RS112890, WP_000521433.1, SAG0312_RS119025, SAG0312_RS110595, WP_032459520.1, SAG0312_RS115015, WP_000239224.1, SAG0312_RS117625